Reactions with no subsystem in Helicobacter pylori (strain B8) (part 2 of 3)
Subsystem of Path2Models BMID000000141404, a genome-scale metabolic model of Helicobacter pylori (strain B8). It holds 446 reactions and 275 genes.

156. MNXR64069_i, EC 2.3.1.179
   a cis,cis-delta7,25-C44:2-[acp] + a malonyl-[acp] <=> a cis,cis-delta9,27-3-oxo-C46:2-[acp] + CO(2) + holo-[acyl-carrier protein]  (intracellular)
   Genes: MetaCyc_GJAE_775_MONOMER

157. MNXR64073_i, EC 1.1.1.100
   H(+) + a cis,cis-delta9,27-3-oxo-C46:2-[acp] + NADPH <=> a cis,cis-delta9,27-3-hydroxyC46:2-[acp] + NADP(+)  (intracellular)
   Genes: MetaCyc_GJAE_777_MONOMER

158. MNXR23888_i, EC 1.1.1.100
   H(+) + a 3-oxo-petroslinoyl-[acp] + NADPH <=> a (R)-3-hydroxypetroselinoyl-[acp] + NADP(+)  (intracellular)

159. MNXR64039_i, EC 1.1.1.100
   H(+) + a cis-delta13-3-oxo-C32:1-[acp] + NADPH <=> a cis-delta13-3-hydroxyC32:1-[acp] + NADP(+)  (intracellular)

160. MNXR64051_i, EC 1.1.1.100
   H(+) + a cis-delta15-3-oxo-C34:1-[acp] + NADPH <=> a cis-delta15-3-hydroxyC34:1-[acp] + NADP(+)  (intracellular)

161. RXN-14023
   glycolaldehyde + H(+) + NADPH <=> ethylene glycol + NADP(+)  (intracellular)
   Genes: MetaCyc_GJAE_407_MONOMER

162. MNXR64059_i, EC 1.1.1.100
   H(+) + a cis,cis-delta19,37-3-oxo-C56:2-[acp] + NADPH <=> a cis,cis-delta19,37-3-hydroxy-C56:2-[acp] + NADP(+)  (intracellular)
   Genes: MetaCyc_GJAE_777_MONOMER

163. MNXR64065_i, EC 1.1.1.100
   H(+) + a cis,cis-delta15,27-3-oxo-C46:2-[acp] + NADPH <=> a cis,cis-delta15,27-3-hydroxyC46:2-[acp] + NADP(+)  (intracellular)
   Genes: MetaCyc_GJAE_777_MONOMER

164. MNXR64052_i, EC 1.1.1.100
   H(+) + a cis-delta7-3-oxo-C26:1-[acp] + NADPH <=> a cis-delta7-3-hydroxyC26:1-[acp] + NADP(+)  (intracellular)

165. MNXR23868_i, EC 1.1.1.100
   H(+) + NADPH + a 3-oxo-octanoyl-[acp] <=> a (R)-3-hydroxyoctanoyl-[acp] + NADP(+)  (intracellular)

166. MNXR20007_i, EC 4.2.1.59
   H2O + a trans oct-2-enoyl-[acp] <=> a (R)-3-hydroxyoctanoyl-[acp]  (intracellular)

167. MNXR64037_i, EC 1.1.1.100
   H(+) + a cis,cis-delta9,21-3-oxo-C40:2-[acp] + NADPH <=> a cis,cis-delta9,21-3-hydroxyC40:2-[acp] + NADP(+)  (intracellular)
   Genes: MetaCyc_GJAE_777_MONOMER

168. MNXR23871_i, EC 1.1.1.100
   H(+) + NADPH + a 3-oxo-decanoyl-[acp] <=> NADP(+) + an (R)-3-hydroxydecanoyl-[acp]  (intracellular)

169. MNXR20342_i, EC 4.2.1.59
   H2O + a trans-Δ2-decenoyl-[acp] <=> an (R)-3-hydroxydecanoyl-[acp]  (intracellular)

170. MNXR64025_i, EC 1.1.1.100
   H(+) + a cis,cis-delta17,35-3-oxo-C54:2-[acp] + NADPH <=> a cis,cis-delta17,35-3-hydroxyC54:2-[acp] + NADP(+)  (intracellular)
   Genes: MetaCyc_GJAE_777_MONOMER

171. MNXR64058_i, EC 1.1.1.100
   H(+) + a cis,cis-delta5,17-3-oxo-C36:2-[acp] + NADPH <=> a cis,cis-delta5,17-3-hydroxyC36:2[acp] + NADP(+)  (intracellular)
   Genes: MetaCyc_GJAE_777_MONOMER

172. MNXR23874_i, EC 1.1.1.100
   H(+) + NADPH + a 3-oxo-dodecanoyl-[acp] <=> a (R)-3-hydroxydodecanoyl-[acp] + NADP(+)  (intracellular)

173. MNXR23875_i, EC 4.2.1.59
   H2O + a trans dodec-2-enoyl-[acp] <=> a (R)-3-hydroxydodecanoyl-[acp]  (intracellular)

174. MNXR64075_i, EC 1.1.1.100
   H(+) + a cis,cis-delta11,23-3-oxo-C42:2-[acp] + NADPH <=> a cis,cis-delta11,23-3-hydroxyC42:2-[acp] + NADP(+)  (intracellular)
   Genes: MetaCyc_GJAE_777_MONOMER

175. MNXR9994_i, EC 1.1.1.201
   H(+) + 3alpha,12alpha-dihydroxy-7-oxo-5beta-cholanate + NADPH <=> 7-epicholate + NADP(+)  (intracellular)

176. 12beta-hydroxysteroid:NADP+ 12-oxidoreductase (MNXR6898_i), EC 1.1.1.238
   H(+) + 3alpha,7alpha-dihydroxy-12-oxo-5beta-cholanate + NADPH <=> 3alpha,7alpha,12beta-trihydroxy-5beta-cholanate + NADP(+)  (intracellular)

177. 3alpha,7alpha,12alpha-trihydroxy-5beta-cholanate:NADP+ 12-oxidoreductase (MNXR7088_i), EC 1.1.1.176
   H(+) + 3alpha,7alpha-dihydroxy-12-oxo-5beta-cholanate + NADPH <=> cholate + NADP(+)  (intracellular)

178. MNXR21502_i, EC 1.1.1.-
   H(+) + NADH(2-) + 3-dehydrocholate <=> cholate + NAD(+)  (intracellular)

179. 3alpha,7alpha,12alpha-Trihydroxy-5beta-cholanate:NAD+ 7-oxidoreductase (MNXR6858_i), EC 1.1.1.159
   H(+) + NADH(2-) + 3alpha,12alpha-dihydroxy-7-oxo-5beta-cholanate <=> cholate + NAD(+)  (intracellular)
   Genes: MetaCyc_GJAE_1154_MONOMER

180. MNXR23954_i, EC 1.3.1.9
   H(+) + NADH(2-) + a trans hexadecenoyl-[acp] <=> a palmitoyl-[acp] + NAD(+)  (intracellular)
   Genes: MetaCyc_GJAE_1396_MONOMER

181. MNXR37887_i, EC 3.1.2.14
   H2O + a palmitoyl-[acp] <=> H(+) + palmitate + holo-[acyl-carrier protein]  (intracellular)

182. MNXR64016_i, EC 2.3.1.179
   a cis,cis-delta13,31-C50:2-[acp] + a malonyl-[acp] <=> a cis,cis-delta15,33-3-oxo-C52:2-[acp] + CO(2) + holo-[acyl-carrier protein]  (intracellular)
   Genes: MetaCyc_GJAE_775_MONOMER

183. MNXR64070_i, EC 2.3.1.179
   a cis,cis-delta11,23-3-oxo-C42:2-[acp] + CO(2) + holo-[acyl-carrier protein] <=> a cis,cis-delta9,21-C40:2-[acp] + a malonyl-[acp]  (intracellular)
   Genes: MetaCyc_GJAE_775_MONOMER

184. MNXR64081_i, EC 2.3.1.179
   a cis,cis-delta3,21-C40:2-[acp] + a malonyl-[acp] <=> a cis,cis-delta5,23-3-oxo-C42:2-[acp] + CO(2) + holo-[acyl-carrier protein]  (intracellular)
   Genes: MetaCyc_GJAE_775_MONOMER

185. MNXR64090_i, EC 2.3.1.179
   a cis,cis-delta15,33-C52:2-[acp] + a malonyl-[acp] <=> a cis,cis-delta17,35-3-oxo-C54:2-[acp] + CO(2) + holo-[acyl-carrier protein]  (intracellular)
   Genes: MetaCyc_GJAE_775_MONOMER

186. MNXR64030_i, EC 2.3.1.179
   a cis,cis-delta3,15-C34:2-[acp] + a malonyl-[acp] <=> a cis,cis-delta5,17-3-oxo-C36:2-[acp] + CO(2) + holo-[acyl-carrier protein]  (intracellular)
   Genes: MetaCyc_GJAE_775_MONOMER

187. MNXR64046_i, EC 2.3.1.179
   a cis,cis-delta11,23-C42:2-[acp] + a malonyl-[acp] <=> a cis,cis-delta13,25-3-oxo-C44:2-[acp] + CO(2) + holo-[acyl-carrier protein]  (intracellular)
   Genes: MetaCyc_GJAE_775_MONOMER

188. MNXR64060_i, EC 2.3.1.179
   a cis,cis-delta13,25-C44:2-[acp] + a malonyl-[acp] <=> a cis,cis-delta15,27-3-oxo-C46:2-[acp] + CO(2) + holo-[acyl-carrier protein]  (intracellular)
   Genes: MetaCyc_GJAE_775_MONOMER

189. MNXR64087_i, EC 2.3.1.179
   a cis,cis-delta17,29-C48:2-[acp] + a malonyl-[acp] <=> a cis,cis-delta19,31-3-oxo-C50:2-[acp] + CO(2) + holo-[acyl-carrier protein]  (intracellular)
   Genes: MetaCyc_GJAE_775_MONOMER

190. MNXR64055_i, EC 2.3.1.179
   a cis,cis-delta17,35-C54:2-[acp] + a malonyl-[acp] <=> a cis,cis-delta19,37-3-oxo-C56:2-[acp] + CO(2) + holo-[acyl-carrier protein]  (intracellular)
   Genes: MetaCyc_GJAE_775_MONOMER

191. MNXR64023_i, EC 2.3.1.179
   a cis,cis-delta7,19-C38:2-[acp] + a malonyl-[acp] <=> a cis,cis-delta9,21-3-oxo-C40:2-[acp] + CO(2) + holo-[acyl-carrier protein]  (intracellular)
   Genes: MetaCyc_GJAE_775_MONOMER

192. MNXR37202_i, EC 2.3.1.-
   (KDO)2-(palmitoleoyl-myristoyl)-lipid A + holo-[acyl-carrier protein] <=> a myristoyl-[acp] + (KDO)2-(palmitoleoyl)-lipid IVA  (intracellular)

193. MNXR23953_i, EC 1.3.1.9
   H(+) + NADH(2-) + a trans tetradec-2-enoyl-[acp] <=> a myristoyl-[acp] + NAD(+)  (intracellular)

194. MNXR37201_i, EC 2.3.1.-
   holo-[acyl-carrier protein] + Kdo2-lipid A(6-) <=> (KDO)2-(lauroyl)-lipid IVA + a myristoyl-[acp]  (intracellular)

195. MNXR37885_i, EC 2.3.1.41
   CO(2) + a 3-oxo-palmitoyl-[acp] + holo-[acyl-carrier protein] <=> a myristoyl-[acp] + a malonyl-[acp]  (intracellular)

196. MNXR37884_i, EC 2.3.1.41
   CO(2) + a 3-oxo-myristoyl-[acp] + holo-[acyl-carrier protein] <=> a dodecanoyl-[acp] + a malonyl-[acp]  (intracellular)

197. MNXR37882_i, EC 2.3.1.41
   CO(2) + a 3-oxo-decanoyl-[acp] + holo-[acyl-carrier protein] <=> an octanoyl-[acp] + a malonyl-[acp]  (intracellular)

198. MNXR23950_i, EC 1.3.1.9
   H(+) + NADH(2-) + a trans oct-2-enoyl-[acp] <=> an octanoyl-[acp] + NAD(+)  (intracellular)
   Genes: MetaCyc_GJAE_1396_MONOMER

199. MNXR61938_i, EC 6.5.1.2
   DNA + NAD(+) + (deoxynucleotides)(m) <=> AMP + beta-nicotinamide D-ribonucleotide + (deoxynucleotides)(m)  (intracellular)
   Genes: MetaCyc_GJAE_834_MONOMER

200. MNXR23934_i, EC 1.3.1.9
   H(+) + NADH(2-) + a trans-octadec-2-enoyl-[acp] <=> a stearoyl-[acp] + NAD(+)  (intracellular)

201. MNXR23949_i, EC 1.3.1.9
   H(+) + NADH(2-) + a trans hex-2-enoyl-[acp] <=> a hexanoyl-[acp] + NAD(+)  (intracellular)

202. MNXR23952_i, EC 1.3.1.9
   H(+) + NADH(2-) + a trans dodec-2-enoyl-[acp] <=> a dodecanoyl-[acp] + NAD(+)  (intracellular)

203. acyl-[acyl-carrier-protein]:NAD+ oxidoreductase (MNXR56671_i), EC 1.3.1.9
   H(+) + NADH(2-) + a trans-2-enoyl-[acyl-carrier protein] <=> NAD(+) + acyl-[acyl-carrier protein]  (intracellular)
   Genes: MetaCyc_GJAE_1396_MONOMER

204. RXN-13835
   acyl-[acyl-carrier protein] + a reduced flavodoxin + dioxygen <=> a 7-hydroxy-long-chain acyl-[acp]: + an oxidized flavodoxin + H2O  (intracellular)

205. RXN-13837
   7-oxoheptanoyl-[acyl-carrier-protein]: + an oxidized flavodoxin + H2O <=> a pimelyl-[acp] + a reduced flavodoxin + H(+)  (intracellular)

206. RXN-13834
   acyl-[acyl-carrier protein] + 2 a reduced flavodoxin + 3 dioxygen <=> a pimelyl-[acp] + an n-alkanal + 2 an oxidized flavodoxin + 3 H2O + H(+)  (intracellular)

207. RXN-13991
   a 7,8-dihydroxy-long-chain acyl-[acp]: + dioxygen + a reduced flavodoxin <=> 7-oxoheptanoyl-[acyl-carrier-protein]: + an n-alkanal + 2 H2O + an oxidized flavodoxin  (intracellular)

208. RXN-13836
   a 7-hydroxy-long-chain acyl-[acp]: + a reduced flavodoxin + dioxygen <=> a 7,8-dihydroxy-long-chain acyl-[acp]: + an oxidized flavodoxin + H2O  (intracellular)

209. MNXR24365_i
   H2O + dATP + an oxidized flavodoxin <=> ATP + a reduced flavodoxin  (intracellular)

210. MNXR24363_i
   H2O + dCTP(3-) + an oxidized flavodoxin <=> a reduced flavodoxin + CTP(3-)  (intracellular)

211. MNXR24364_i
   H2O + an oxidized flavodoxin + dUTP(3-) <=> UTP (3-) + a reduced flavodoxin  (intracellular)

212. MNXR24366_i
   H2O + dGTP(3-) + an oxidized flavodoxin <=> a reduced flavodoxin + GTP  (intracellular)

213. MNXR63932_i, EC 2.7.7.41
   H(+) + a 1,2-diacylglycerol-3-phosphate + CTP(3-) <=> diphosphate(3-) + a CDP-2,3,4-saturated-diacylglycerol  (intracellular)
   Genes: MetaCyc_GJAE_1374_MONOMER

214. MNXR14612_i, EC 2.7.7.48, 2.7.7.6
   diphosphate(3-) + RNA <=> RNA + ribonucleoside triphosphate  (intracellular)
   Genes: MetaCyc_GJAE_184_MONOMER or MetaCyc_GJAE_941_MONOMER or MetaCyc_GJAE_1007_MONOMER

215. MNXR17217_i, EC 2.7.7.56, 2.7.7.8
   RNA + ribonucleoside diphosphate <=> RNA + phosphate  (intracellular)
   Genes: MetaCyc_GJAE_273_MONOMER

216. MNXR61660_i, EC 3.1.27.1, 3.1.27.5
   RNA + H2O <=> a 3' phosphooligonucleotide + nucleoside 3'-phosphate  (intracellular)
   Genes: MetaCyc_GJAE_112_MONOMER

217. Nucleoside-2',3'-cyclic-phosphate 3'-nucleotidohydrolase (MNXR56468_i), EC 3.1.4.16
   H2O + a nucleoside 2',3'-cyclic phosphate <=> H(+) + nucleoside 3'-phosphate  (intracellular)
   Genes: MetaCyc_GJAE_1485_MONOMER

218. ATP:nucleoside-diphosphate phosphotransferase (MNXR8314_i), EC 2.7.4.6
   H(+) + ATP + ribonucleoside diphosphate <=> ribonucleoside triphosphate + ADP  (intracellular)
   Genes: MetaCyc_GJAE_1393_MONOMER

219. MNXR63945_i, EC 3.1.7.2
   H(+) + diphosphate(3-) + GTP <=> H(+) + guanosine 3'-diphosphate 5'-triphosphate + H2O  (intracellular)
   Genes: MetaCyc_GJAE_1006_MONOMER

220. MNXR62071_i, EC 2.7.7.19
   ATP + messenger RNA <=> diphosphate(3-) + messenger RNA  (intracellular)
   Genes: MetaCyc_GJAE_862_MONOMER

221. diphosphate phosphohydrolase (MNXR4373_i), EC 3.6.1.1
   H(+) + 2 phosphate <=> diphosphate(3-) + H2O  (intracellular)
   Genes: MetaCyc_GJAE_840_MONOMER

222. Deoxynucleoside triphosphate:DNA deoxynucleotidyltransferase (MNXR59141_i), EC 2.7.7.31, 2.7.7.49, 2.7.7.7
   2'-deoxyribonucleoside triphosphate + DNA <=> diphosphate(3-) + DNA  (intracellular)
   Genes: MetaCyc_GJAE_62_MONOMER or MetaCyc_GJAE_73_MONOMER or MetaCyc_GJAE_231_MONOMER or MetaCyc_GJAE_252_MONOMER or MetaCyc_GJAE_706_MONOMER or MetaCyc_GJAE_944_MONOMER or MetaCyc_GJAE_1722_MONOMER

223. MNXR61655_i, EC 3.1.26.4
   H2O + a RNA-DNA hybrid <=> DNA + a nucleoside monophosphate  (intracellular)
   Genes: MetaCyc_GJAE_154_MONOMER or MetaCyc_GJAE_885_MONOMER

224. MNXR38001_i, EC 3.1.13.5
   a tRNA precursor with a 5' extension and a short 3' extension <=> a tRNA precursor with a 5' extension + a nucleoside monophosphate  (intracellular)

225. MNXR37999_i, EC 2.7.7.56
   ribonucleoside diphosphate + a tRNA precursor with a 5' extension <=> a tRNA precursor with a 5' extension and a short 3' extension + phosphate  (intracellular)

226. MNXR19665_i, EC 3.1.26.5
   a tRNA precursor with a 5' extension and a short 3' extension <=> a single-stranded RNA + a tRNA precursor with a short 3' extension  (intracellular)
   Genes: MetaCyc_GJAE_112_MONOMER or MetaCyc_GJAE_87_MONOMER

227. MNXR24323_i, EC 3.1.26.12
   RNase G degradation substrate mRNA <=> 2 a single-stranded RNA  (intracellular)
   Genes: MetaCyc_GJAE_112_MONOMER

228. MNXR24308_i, EC 3.1.26.5
   a tRNA precursor with a 5' extension <=> a single-stranded RNA + an uncharged tRNA  (intracellular)
   Genes: MetaCyc_GJAE_112_MONOMER or MetaCyc_GJAE_87_MONOMER

229. MNXR19663_i, EC 3.1.26.3
   RNase III mRNA processing substrate <=> RNase III processing product mRNA + 2 a single-stranded RNA  (intracellular)
   Genes: MetaCyc_GJAE_112_MONOMER or MetaCyc_GJAE_886_MONOMER

230. MNXR19661_i, EC 3.1.26.12
   RNase E degradation substrate mRNA <=> a single-stranded RNA  (intracellular)
   Genes: MetaCyc_GJAE_112_MONOMER

231. MNXR24321_i, EC 3.1.26.12
   RNase E mRNA processing substrate <=> RNase E processing product mRNA + a single-stranded RNA  (intracellular)
   Genes: MetaCyc_GJAE_112_MONOMER

232. MNXR24322_i, EC 3.1.26.12
   5S rRNA + 2 a single-stranded RNA <=> 9S rRNA  (intracellular)
   Genes: MetaCyc_GJAE_112_MONOMER

233. MNXR38002_i, EC 3.1.13.5
   a tRNA precursor with a short 3' extension <=> an uncharged tRNA + a nucleoside monophosphate  (intracellular)

234. MNXR38000_i, EC 2.7.7.56
   ribonucleoside diphosphate + an uncharged tRNA <=> a tRNA precursor with a short 3' extension + phosphate  (intracellular)

235. MNXR37944_i, EC 3.1.13.1
   a tRNA precursor with a 5' extension and a long 3' trailer <=> a tRNA precursor with a 5' extension + a nucleoside monophosphate  (intracellular)
   Genes: MetaCyc_GJAE_230_MONOMER

236. MNXR36846_i, EC 3.1.11.2
   DNA <=> DNA + a nucleoside monophosphate  (intracellular)
   Genes: MetaCyc_GJAE_4_MONOMER

237. MNXR61637_i, EC 3.1.11.6
   H2O + single-stranded DNA <=> a single-stranded oligodeoxyribonucleotide + a nucleoside monophosphate  (intracellular)
   Genes: MetaCyc_GJAE_49_MONOMER or MetaCyc_GJAE_1326_MONOMER

238. 5'-ribonucleotide phosphohydrolase (MNXR36394_i), EC 3.1.3.31, 3.1.3.5
   H2O + a nucleoside monophosphate <=> ribonucleoside + phosphate  (intracellular)
   Genes: MetaCyc_GJAE_639_MONOMER

239. RXN0-7023
   RNase R degradation substrate RNA: + H2O <=> a nucleoside monophosphate + a diribonucleotide:  (intracellular)
   Genes: MetaCyc_GJAE_230_MONOMER

240. MNXR36848_i, EC 3.1.13.1
   a nucleoside monophosphate <=> RNase II degradation substrate mRNA  (intracellular)
   Genes: MetaCyc_GJAE_112_MONOMER

241. MNXR37998_i, EC 3.1.13.1
   a tRNA precursor with a 5' extension and a long 3' trailer <=> a tRNA precursor with a 5' extension and a short 3' extension + a nucleoside monophosphate  (intracellular)
   Genes: MetaCyc_GJAE_112_MONOMER

242. MNXR24313_i, EC 3.1.26.12
   a polycistronic tRNA precursor <=> a tRNA precursor with a 5' extension and a short 3' extension + a polycistronic tRNA precursor  (intracellular)
   Genes: MetaCyc_GJAE_112_MONOMER

243. MNXR24306_i, EC 3.1.26.12
   a polycistronic tRNA precursor <=> a polycistronic tRNA precursor + a tRNA precursor with a 5' extension and a long 3' trailer  (intracellular)
   Genes: MetaCyc_GJAE_112_MONOMER

244. MNXR61646_i, EC 3.1.21.4, 3.1.21.5
   H2O + DNA <=> a double stranded DNA with 5'-terminal phosphate  (intracellular)
   Genes: MetaCyc_GJAE_10_MONOMER or MetaCyc_GJAE_125_MONOMER or MetaCyc_GJAE_279_MONOMER or MetaCyc_GJAE_280_MONOMER

245. MNXR36856_i, EC 3.1.21.3
   ATP + DNA <=> ADP + a double stranded DNA with 5'-terminal phosphate + phosphate  (intracellular)
   Genes: MetaCyc_GJAE_1020_MONOMER or MetaCyc_GJAE_1079_MONOMER or MetaCyc_GJAE_1080_MONOMER or MetaCyc_GJAE_1142_MONOMER or MetaCyc_GJAE_1143_MONOMER or MetaCyc_GJAE_1144_MONOMER or MetaCyc_GJAE_1146_MONOMER or MetaCyc_GJAE_1737_MONOMER or MetaCyc_GJAE_1739_MONOMER

246. MNXR20176_i, EC 6.3.4.15
   a biotinylated [BCCP monomer] + diphosphate(3-) + AMP <=> a [biotin-carboxyl-carrier protein monomer] + ATP + biotin  (intracellular)
   Genes: MetaCyc_GJAE_368_MONOMER

247. MNXR63860_i, EC 2.7.7.77
   H(+) + MoO2-molybdopterin cofactor + GTP <=> diphosphate(3-) + Mo(VI)-molybdopterin guanine dinucleotide  (intracellular)
   Genes: MetaCyc_GJAE_1000_MONOMER

248. CTP:N-acylneuraminate cytidylyltransferase (MNXR57146_i), EC 2.7.7.43
   diphosphate(3-) + CMP-N-acyl-beta-neuraminate <=> N-acylneuraminate + CTP(3-)  (intracellular)
   Genes: MetaCyc_GJAE_1259_MONOMER or MetaCyc_GJAE_1260_MONOMER

249. MNXR63849_i, EC 2.7.7.43
   H(+) + diphosphate(3-) + CMP-N-acetyl-beta-neuraminate <=> CTP(3-) + N-acetylneuraminate  (intracellular)
   Genes: MetaCyc_GJAE_1259_MONOMER or MetaCyc_GJAE_1260_MONOMER

250. MNXR62044_i, EC 2.5.1.56
   H2O + N-acetyl-alpha-D-mannosamine + phosphoenolpyruvate <=> phosphate + N-acetylneuraminate  (intracellular)
   Genes: MetaCyc_GJAE_1412_MONOMER

251. MNXR61700_i, EC 3.2.1.18
   H2O + a sialyloligosaccharide <=> an oligosaccharide + N-acetylneuraminate  (intracellular)
   Genes: MetaCyc_GJAE_769_MONOMER

252. MNXR62640_i, EC 2.5.1.3
   2 H(+) + 2-Methyl-4-amino-5-hydroxymethylpyrimidine diphosphate + 2-(2-carboxy-4-methylthiazol-5-yl)ethyl phosphate <=> diphosphate(3-) + CO(2) + thiamine(1+) monophosphate(2-)  (intracellular)
   Genes: MetaCyc_GJAE_1076_MONOMER

253. R09094 (MNXR55423_i)
   H(+) + formate <=> CO(2) + H2  (intracellular)
   Genes: MetaCyc_GJAE_469_MONOMER

254. MNXR61836_i, EC 2.3.1.37
   H(+) + glycine + succinyl-CoA <=> CoA + CO(2) + 5-aminolevulinate  (intracellular)
   Genes: MetaCyc_GJAE_817_MONOMER

255. MNXR61480_i, EC 1.2.7.3
   CO(2) + 2 reduced ferredoxin + succinyl-CoA <=> CoA + 2 oxidized ferredoxin + 2-oxoglutarate  (intracellular)
   Genes: MetaCyc_GJAE_807_MONOMER or MetaCyc_GJAE_808_MONOMER or MetaCyc_GJAE_809_MONOMER or MetaCyc_GJAE_810_MONOMER

256. MNXR62712_i, EC 2.6.1.-
   H(+) + 2-oxoglutarate + an aminated amine donor <=> L-glutamate + a deaminated amine donor  (intracellular)

257. MNXR3069_i, EC 1.1.1.42
   D-threo-isocitrate(3-) + NADP(+) <=> CO(2) + 2-oxoglutarate + NADPH  (intracellular)
   Genes: MetaCyc_GJAE_1625_MONOMER

258. MNXR61463_i, EC 1.2.4.4
   H(+) + 3-methyl-2-oxobutanoate + an [apo BCAA dehydrogenase E2 protein] N6-lipoyl-L-lysine <=> an [apo BCAA dehydrogenase E2 protein] N6-S-[2-methylpropanoyl]dihydrolipoyl-L-lysine + CO(2)  (intracellular)

259. MNXR19382_i, EC 2.3.1.168
   isobutyryl-CoA + an [apo BCAA dehydrogenase E2 protein] N6-dihydrolipoyl-L-lysine <=> an [apo BCAA dehydrogenase E2 protein] N6-S-[2-methylpropanoyl]dihydrolipoyl-L-lysine + CoA  (intracellular)

260. 3-methyl-2-oxobutanoate:NAD+ oxidoreductase (CoA-mehtylpropanoylating) (MNXR3956_i), EC 1.2.1.25
   CoA + 3-methyl-2-oxobutanoate + NAD(+) <=> NADH(2-) + CO(2) + isobutyryl-CoA  (intracellular)

261. MNXR20554_i, EC 1.2.4.4
   (S)-3-methyl-2-oxovalerate + an [apo BCAA dehydrogenase E2 protein] N6-lipoyl-L-lysine <=> [lipoamide acyltransferase] N6-S-[2-methylbutanoyl]dihydrolipoyl-L-lysine + CO(2)  (intracellular)

262. MNXR37192_i, EC 2.3.1.168
   2-methylbutanoyl-CoA + an [apo BCAA dehydrogenase E2 protein] N6-dihydrolipoyl-L-lysine <=> [lipoamide acyltransferase] N6-S-[2-methylbutanoyl]dihydrolipoyl-L-lysine + CoA  (intracellular)

263. (S)-3-methyl-2-oxopentanoate:NAD+ 2-oxidoreductase (CoA-methylbutanoylating) (MNXR32040_i), EC 1.2.1.-, 1.2.1.25
   CoA + (S)-3-methyl-2-oxovalerate + NAD(+) <=> NADH(2-) + CO(2) + 2-methylbutanoyl-CoA  (intracellular)

264. MNXR36760_i, EC 1.3.8.5
   an oxidized electron-transfer flavoprotein + 2-methylbutanoyl-CoA <=> a reduced electron-transfer flavoprotein + 2-methylbut-2-enoyl-CoA  (intracellular)

265. MNXR20180_i, EC 1.3.8.1
   crotonoyl-CoA(4-) + a reduced electron-transfer flavoprotein <=> an oxidized electron-transfer flavoprotein + butanoyl-CoA  (intracellular)

266. MNXR61623_i, EC 2.8.3.9
   acetoacetate + butanoyl-CoA <=> butyrate + acetoacetyl-CoA  (intracellular)

267. MNXR64201_i, EC 4.2.1.17
   H2O + 2-methylbut-2-enoyl-CoA <=> 2-methyl-3-hydroxybutyryl-CoA  (intracellular)

268. MNXR61443_i, EC 1.1.1.178
   H(+) + NADH(2-) + 2-methylacetoacetyl-CoA(4-) <=> 2-methyl-3-hydroxybutyryl-CoA + NAD(+)  (intracellular)
   Genes: MetaCyc_GJAE_777_MONOMER

269. MNXR22918_i, EC 1.8.1.4
   H(+) + NADH(2-) + an [apo BCAA dehydrogenase E2 protein] N6-lipoyl-L-lysine <=> an [apo BCAA dehydrogenase E2 protein] N6-dihydrolipoyl-L-lysine + NAD(+)  (intracellular)

270. MNXR26379_i, EC 1.17.1.4
   2 H(+) + NADH(2-) + urate <=> 9H-xanthine + H2O + NAD(+)  (intracellular)

271. MNXR21503_i
   H(+) + NADH(2-) + 3-dehydrocholate <=> isocholate + NAD(+)  (intracellular)

272. 4-(phosphonooxy)threonine:NAD oxidoreductase (MNXR16307_i), EC 1.1.1.262
   NADH(2-) + 3-ammonio-2-oxopropyl phosphate(1-) + CO(2) <=> 4-(phosphonooxy)-L-threonine + NAD(+)  (intracellular)
   Genes: MetaCyc_GJAE_1667_MONOMER

273. MNXR23378_i, EC 1.8.1.4
   H(+) + NADH(2-) + a [glycine-cleavage complex H protein] N6-lipoyl-L-lysine <=> a [glycine-cleavage complex H protein] N6-dihydrolipoyl-L-lysine + NAD(+)  (intracellular)

274. MNXR20390_i, EC 2.1.2.10
   a [glycine-cleavage complex H protein] N6-aminomethyldihydrolipoyl-L-lysine + (6S)-5,6,7,8-tetrahydrofolate <=> a [glycine-cleavage complex H protein] N6-dihydrolipoyl-L-lysine + NH4(+) + (6R)-5,10-methylenetetrahydrofolate  (intracellular)

275. Cystathionine L-homocysteine-lyase (deaminating) (MNXR14767_i), EC 4.4.1.8
   H2O + cystathionine <=> homocysteine zwitterion + NH4(+) + pyruvate  (intracellular)
   Genes: HPB8_1459

276. 4-amino-5-aminomethyl-2-methylpyrimidine aminohydrolase (MNXR6740_i), EC 3.5.99.2
   H2O + 4-amino-5-aminomethyl-2-methylpyrimidine <=> NH4(+) + 4-amino-5-hydroxymethyl-2-methylpyrimidine  (intracellular)
   Genes: MetaCyc_GJAE_192_MONOMER

277. MNXR5106_i, EC 3.5.99.2
   H2O + thiamine(1+) <=> H(+) + 4-amino-5-hydroxymethyl-2-methylpyrimidine + 5-(2-hydroxyethyl)-4-methylthiazole  (intracellular)
   Genes: MetaCyc_GJAE_192_MONOMER

278. MNXR24226_i
   H(+) + NH4(+) <=> NH4(+)  (intracellular)

279. MNXR62931_i, EC 1.4.3.19
   H(+) + 2-iminoacetate + H2O <=> NH4(+) + glyoxylate  (intracellular)

280. MNXR3074_i, EC 4.1.3.1
   D-threo-isocitrate(3-) <=> succinate(2-) + glyoxylate  (intracellular)

281. MNXR61630_i, EC 2.8.3.5
   3-oxo monocarboxylic acid + succinyl-CoA <=> 3-oxo-fatty acyl-CoA(4-) + succinate(2-)  (intracellular)
   Genes: MetaCyc_GJAE_912_MONOMER or MetaCyc_GJAE_913_MONOMER

282. MNXR64187_i, EC 6.2.1.5
   ADP + phosphate + succinyl-CoA <=> CoA + succinate(2-) + ATP  (intracellular)

283. ammonia monooxygenase (MNXR61178_i), EC 1.14.99.39
   H2O + hydroxylamine + an oxidized electron acceptor <=> NH4(+) + AH2 + dioxygen  (intracellular)

284. D-amino-acid:(acceptor) oxidoreductase (deaminating) (MNXR60369_i), EC 1.4.99.1
   H2O + a D-amino acid + an oxidized electron acceptor <=> H(+) + NH4(+) + AH2 + a 2-oxocarboxylate  (intracellular)
   Genes: MetaCyc_GJAE_625_MONOMER

285. MNXR57578_i, EC 4.1.99.19
   2 H(+) + 2-iminoacetate + 5'-deoxyadenosine + L-methionine zwitterion + 4-methylphenol + an oxidized electron acceptor <=> S-adenosyl-L-methionine + AH2 + L-tyrosine zwitterion  (intracellular)

286. MNXR710_i, EC 2.1.1.163
   H(+) + S-adenosyl-L-homocysteine + menaquinol-8 <=> S-adenosyl-L-methionine + 2-demethylmenaquinol-8  (intracellular)
   Genes: MetaCyc_GJAE_48_MONOMER

287. MNXR24845_i, EC 2.1.1.33
   S-adenosyl-L-homocysteine + N7-methylguanine46 in tRNA <=> guanine46 in tRNA + S-adenosyl-L-methionine  (intracellular)
   Genes: MetaCyc_GJAE_976_MONOMER

288. MNXR1632_i, EC 2.1.1.64
   H(+) + S-adenosyl-L-homocysteine + ubiquinol-8 <=> S-adenosyl-L-methionine + 3-demethylubiquinol-8  (intracellular)

289. MNXR62389_i, EC 2.1.1.197
   S-adenosyl-L-homocysteine + malonyl-CoA methyl ester <=> S-adenosyl-L-methionine + malonyl-CoA  (intracellular)

290. MNXR61852_i, EC 6.4.1.2
   H(+) + ADP + phosphate + malonyl-CoA <=> acetyl-CoA(4-) + ATP + bicarbonate  (intracellular)
   Genes: MetaCyc_GJAE_429_MONOMER or MetaCyc_GJAE_612_MONOMER or MetaCyc_GJAE_774_MONOMER

291. MNXR6776_i, EC 4.1.1.31
   oxaloacetate + phosphate <=> bicarbonate + phosphoenolpyruvate  (intracellular)

292. MNXR20175_i, EC 6.3.4.14
   H(+) + a carboxylated-biotinylated [BCCP dimer] + ADP + phosphate <=> ATP + bicarbonate + a biotinylated [BCCP dimer]  (intracellular)
   Genes: MetaCyc_GJAE_428_MONOMER

293. R07641 (MNXR1067_i), EC 6.3.4.16, 6.3.5.5
   2 H(+) + carbamoyl phosphate(2-) + 2 ADP + phosphate <=> NH4(+) + 2 ATP + bicarbonate  (intracellular)
   Genes: MetaCyc_GJAE_245_MONOMER or MetaCyc_GJAE_650_MONOMER

294. MNXR37222_i, EC 2.5.1.61
   4 H(+) + H2O + 4 porphobilinogen(1-) <=> 4 H(+) + 4 NH4(+) + hydroxymethylbilane  (intracellular)
   Genes: MetaCyc_GJAE_1349_MONOMER

295. MNXR32575_i, EC 4.2.1.75
   H2O + uroporphyrinogen III(8-) <=> hydroxymethylbilane  (intracellular)
   Genes: MetaCyc_GJAE_259_MONOMER

296. Monocarboxylic acid amide amidohydrolase (MNXR35946_i), EC 3.5.1.4
   H2O + monocarboxylic acid amide <=> H(+) + NH4(+) + fatty acid anion  (intracellular)
   Genes: MetaCyc_GJAE_1290_MONOMER

297. Acyl-CoA hydrolase (MNXR10704_i), EC 3.1.2.18, 3.1.2.19, 3.1.2.20
   H2O + acyl-CoA <=> H(+) + CoA + fatty acid anion  (intracellular)
   Genes: MetaCyc_GJAE_682_MONOMER

298. MNXR22800_i
   2 a biotinylated [BCCP monomer] <=> a biotinylated [BCCP dimer]  (intracellular)

299. MNXR63875_i, EC 6.4.1.2
   a biotinylated [BCCP dimer] + malonyl-CoA <=> a carboxylated-biotinylated [BCCP dimer] + acetyl-CoA(4-)  (intracellular)
   Genes: MetaCyc_GJAE_612_MONOMER or MetaCyc_GJAE_774_MONOMER

300. R02961 (MNXR19359_i), EC 2.1.1.72
   H(+) + DNA-6-Methyl-Amino-Purines + S-adenosyl-L-homocysteine <=> DNA-Adenines + S-adenosyl-L-methionine  (intracellular)
   Genes: MetaCyc_GJAE_8_MONOMER or MetaCyc_GJAE_9_MONOMER or MetaCyc_GJAE_11_MONOMER or MetaCyc_GJAE_12_MONOMER or MetaCyc_GJAE_31_MONOMER or MetaCyc_GJAE_281_MONOMER or MetaCyc_GJAE_662_MONOMER or MetaCyc_GJAE_1081_MONOMER or MetaCyc_GJAE_1123_MONOMER or MetaCyc_GJAE_1124_MONOMER or MetaCyc_GJAE_1126_MONOMER or MetaCyc_GJAE_1145_MONOMER or MetaCyc_GJAE_1321_MONOMER or MetaCyc_GJAE_1325_MONOMER or MetaCyc_GJAE_1497_MONOMER or MetaCyc_GJAE_1543_MONOMER or MetaCyc_GJAE_1544_MONOMER or MetaCyc_GJAE_1547_MONOMER or MetaCyc_GJAE_1563_MONOMER or MetaCyc_GJAE_1564_MONOMER or MetaCyc_GJAE_1578_MONOMER or MetaCyc_GJAE_1602_MONOMER or MetaCyc_GJAE_1603_MONOMER or MetaCyc_GJAE_1738_MONOMER

301. MNXR19361_i, EC 2.1.1.77
   H(+) + S-adenosyl-L-homocysteine + a protein L-β-isoaspartate α-methyl ester <=> S-adenosyl-L-methionine + a [protein]-L-β-isoaspartate  (intracellular)
   Genes: MetaCyc_GJAE_421_MONOMER

302. MNXR49698_i, EC 2.1.1.-
   S-adenosyl-L-homocysteine + a methylated methyl acceptor <=> S-adenosyl-L-methionine + a demethylated methyl acceptor  (intracellular)

303. S-adenosyl-L-methionine:fluoride adenosyltransferase (MNXR8095_i), EC 2.5.1.63
   5'-deoxy-5'-fluoroadenosine + L-methionine zwitterion <=> S-adenosyl-L-methionine + fluoride  (intracellular)
   Genes: MetaCyc_GJAE_935_MONOMER

304. MNXR21572_i, EC 2.1.1.170
   N7-methylguanine527 in 16S rRNA + S-adenosyl-L-homocysteine <=> guanine527 in 16S rRNA + S-adenosyl-L-methionine  (intracellular)
   Genes: MetaCyc_GJAE_1204_MONOMER

305. MNXR24120_i, EC 2.4.99.17
   2 H(+) + an epoxyqueuosine34 in tRNA + adenine + L-methionine zwitterion <=> a 7-aminomethyl-7-deazaguanosine34 in tRNA + S-adenosyl-L-methionine  (intracellular)
   Genes: MetaCyc_GJAE_1203_MONOMER

306. MNXR63854_i, EC 2.4.2.29
   7-ammoniomethyl-7-deazaguanine + a guanine34 in tRNA <=> a 7-aminomethyl-7-deazaguanosine34 in tRNA + guanine  (intracellular)
   Genes: MetaCyc_GJAE_1303_MONOMER

307. MNXR62085_i, EC 2.4.2.29
   H(+) + queuine + a guanine34 in tRNA <=> guanine + queuosine at position 34 of a tRNA  (intracellular)
   Genes: MetaCyc_GJAE_1303_MONOMER